A KEGG organism pathway
Organism: Streptococcus intermedius C270 (Prokaryotes > Bacteria > Bacilli > Streptococcus)
Derived from the reference map by orthology, which does not show that the pathway is active here.

## Reactions
1-Acyl-sn-glycerol 3-phosphate => Phosphatidate. Phosphatidate + CoA <=> 1-Acyl-sn-glycerol 3-phosphate + Acyl-CoA (R02241, EC 2.3.1.51). Catalysed by 1-acyl-sn-glycerol-3-phosphate acyltransferase: SII_1071.
Glycerol => sn-Glycerol 3-phosphate. ATP + Glycerol <=> ADP + sn-Glycerol 3-phosphate (R00847, EC 2.7.1.30). Catalysed by glycerol kinase: glpK (SII_0154).
Acyl phosphate + sn-Glycerol 3-phosphate => 1-Acyl-sn-glycerol 3-phosphate. Acyl phosphate + sn-Glycerol 3-phosphate <=> 1-Acyl-sn-glycerol 3-phosphate + Orthophosphate (R12241, EC 2.3.1.275). Catalysed by acyl phosphate:glycerol-3-phosphate acyltransferase: SII_0840.
1,2-Diacyl-sn-glycerol => Phosphatidate. ATP + 1,2-Diacyl-sn-glycerol <=> ADP + Phosphatidate (R02240, EC 2.7.1.107). Catalysed by diacylglycerol kinase (ATP): SII_0752.
Diglucosyldiacylglycerol => Glycerophosphoglycoglycerolipid. Phosphatidylglycerol + Diglucosyldiacylglycerol <=> 1,2-Diacyl-sn-glycerol + Glycerophosphoglycoglycerolipid (R05081, EC 2.7.8.20). Catalysed by lipoteichoic acid synthase: SII_1036.
1,2-Diacyl-sn-glycerol => 1,2-Diacyl-3-alpha-D-glucosyl-sn-glycerol. UDP-glucose + 1,2-Diacyl-sn-glycerol <=> UDP + 1,2-Diacyl-3-alpha-D-glucosyl-sn-glycerol (R10850, EC 2.4.1.337). Catalysed by 1,2-diacylglycerol 3-alpha-glucosyltransferase: SII_0949.
1,2-Diacyl-3-alpha-D-glucosyl-sn-glycerol => alpha-Kojibiosyldiacylglycerol. UDP-glucose + 1,2-Diacyl-3-alpha-D-glucosyl-sn-glycerol <=> UDP + alpha-Kojibiosyldiacylglycerol (R05164, EC 2.4.1.208). Catalysed by 1,2-diacylglycerol-3-alpha-glucose alpha-1,2-glucosyltransferase: SII_0950.
alpha-Kojibiosyldiacylglycerol => Glycerophosphoglycoglycerolipid. Phosphatidylglycerol + alpha-Kojibiosyldiacylglycerol <=> 1,2-Diacyl-sn-glycerol + Glycerophosphoglycoglycerolipid (R10849, EC 2.7.8.20). Catalysed by lipoteichoic acid synthase: SII_1036.
Glycerol <=> Glycerone. Glycerol + NAD+ <=> Glycerone + NADH + H+ (R01034, EC 1.1.1.6). Catalysed by glycerol dehydrogenase: gldA (SII_1099).
Glycerone => Glycerone phosphate. Phosphoenolpyruvate + Glycerone <=> Pyruvate + Glycerone phosphate (R01012, EC 2.7.1.121). Catalysed by phosphoenolpyruvate---glycerone phosphotransferase subunit DhaK: SII_0064; phosphoenolpyruvate---glycerone phosphotransferase subunit DhaL: SII_0065; phosphoenolpyruvate---glycerone phosphotransferase subunit DhaM: SII_0066.
D-Glycerate => 2-Phospho-D-glycerate. D-Glycerate + ATP <=> 2-Phospho-D-glycerate + ADP (R08572, EC 2.7.1.165). Catalysed by glycerate 2-kinase: SII_0590.
Acyl-[acyl-carrier protein] => Acyl phosphate. Acyl-[acyl-carrier protein] + Orthophosphate <=> Acyl phosphate + Acyl-carrier protein (R12240, EC 2.3.1.274). Catalysed by phosphate acyltransferase: plsX (SII_0044).

Name of this pathway: Glycerolipid metabolism - Streptococcus intermedius C270
KEGG pathway siu00561
Class: Metabolism > Lipid metabolism
